One subsystem of AGORA2 Staphylococcus capitis VCU116, a genome-scale metabolic model of Staphylococcus capitis VCU116, version 2.01: 12 reactions and 18 genes.

- N2-Acetyl-L-aminoadipyl-delta-phosphate + NADPH → N2-Acetyl-L-aminoadipate semialdehyde + NADP+ + phosphate in the cytosol. Lysine biosynthesis AAA pathway 2/AcetylCoA to Lysine, encoded by SEVCU116_RS10820 or WP_002433698.1. MetaNetX MNXR22677.
- H2O + Lysopine + NADP+ ⇌ H+ + L-lysine + NADPH + Pyruvate in the cytosol. N2-(D-1-carboxylethyl)-L-lysine:NADP+ oxidoreductase (L-lysine-forming), encoded by SEVCU116_RS11330 or WP_002433940.1.
- H+ + L-lysine → 1,5-Diaminopentane + CO2 in the cytosol. lysine decarboxylase (EC 4.1.1.18), encoded by SEVCU116_RS06520. MetaNetX MNXR3346.
- L-Aspartate 4-semialdehyde + Pyruvate ⇌ 4-hydroxy-tetrahydrodipicolinate + H2O + H+ in the cytosol. 4-hydroxy-tetrahydrodipicolinate synthase, encoded by 904334.4.2135.peg.
- 4-hydroxy-tetrahydrodipicolinate + H+ + NADH ⇌ H2O + NAD+ + 2,3,4,5-Tetrahydrodipicolinate in the cytosol. 4-hydroxy-tetrahydrodipicolinate reductase, encoded by 904334.4.2136.peg.
- L-glutamate + H2O + H+ + 2,3,4,5-Tetrahydrodipicolinate → LL-2,6-Diaminoheptanedioate + 2-Oxoglutarate in the cytosol. L,L-diaminopimelate aminotransferase (irreversible), encoded by 904334.4.2137.peg.
- LL-2,6-Diaminoheptanedioate ⇌ meso-2,6-Diaminoheptanedioate in the cytosol. diaminopimelate epimerase (EC 5.1.1.7), encoded by SEVCU116_RS10845. MetaNetX MNXR1432.
- meso-2,6-Diaminoheptanedioate + H+ → CO2 + L-lysine in the cytosol. diaminopimelate decarboxylase (EC 4.1.1.20), encoded by 904334.4.194_22.peg or 904334.4.2071_21.peg or 904334.4.301_21.peg. MetaNetX MNXR1430.
- 2-Oxoglutarate + N6-Acetyl-LL-2,6-diaminoheptanedioate ⇌ N Acetyl L 2 amino 6 oxopimelate + L-glutamate in the cytosol. Acetyl-L,L-diaminopimelate aminotransferase (EC 2.6.1.-), encoded by 904334.4.1684.peg or 904334.4.2138.peg or 904334.4.504.peg. MetaNetX MNXR36038.
- D-lysine ⇌ 2,5-Diaminohexanoate in the cytosol. D-2,6-Diaminohexanoic acid 5,6-aminomutase, encoded by WP_002435901.1.
- H2O + N6-Acetyl-LL-2,6-diaminoheptanedioate → LL-2,6-Diaminoheptanedioate + Acetate in the cytosol. N-acetyl-L,L-diaminopimelate deacetylase irreversible, encoded by 904334.4.2139_18.peg.
- 2-Oxocarboxylate + D-lysine ⇌ 6-amino-2-oxohexanoic acid + D-Amino acid + H+ in the cytosol. D-Lysine:2-oxocarboxylate aminotransferase, encoded by WP_002434747.1.

Genes: 904334.4.2137.peg, 904334.4.2136.peg, 904334.4.2135.peg, SEVCU116_RS10820, WP_002433698.1, 904334.4.1684.peg, 904334.4.2138.peg, 904334.4.504.peg, SEVCU116_RS11330, WP_002433940.1, WP_002435901.1, 904334.4.2139_18.peg, 904334.4.194_22.peg, 904334.4.2071_21.peg, 904334.4.301_21.peg, SEVCU116_RS10845, WP_002434747.1, SEVCU116_RS06520

Subsystem: Lysine metabolism